Pathway: Metabolic pathways - Wolbachia endosymbiont of Drosophila innubila (part 3 of 3)
KEGG pathway weh01100
Organism: Wolbachia endosymbiont of Drosophila innubila (Prokaryotes > Bacteria > Alphaproteobacteria > Wolbachia)
Derived from the reference map by orthology, which does not show that the pathway is active here.

## Further reactions
- Ubiquinone + NADH + H+ => Ubiquinol + NAD+. Ubiquinone + NADH + H+ + 4 H+ <=> Ubiquinol + NAD+ + 4 H+ (R11945, EC 7.1.1.2). Catalysed by NADH-quinone oxidoreductase subunit A: J4T77_04885; NADH-quinone oxidoreductase subunit B: J4T77_04890; NADH-quinone oxidoreductase subunit C: J4T77_04895; NADH-quinone oxidoreductase subunit D: J4T77_02520; NADH-quinone oxidoreductase subunit E: nuoE (J4T77_03720); NADH-quinone oxidoreductase subunit F: nuoF (J4T77_05605); NADH-quinone oxidoreductase subunit G: J4T77_00795; NADH-quinone oxidoreductase subunit H: nuoH (J4T77_00790); NADH-quinone oxidoreductase subunit I: nuoI (J4T77_05585); NADH-quinone oxidoreductase subunit J: J4T77_05120; NADH-quinone oxidoreductase subunit K: nuoK (J4T77_05125); NADH-quinone oxidoreductase subunit L: nuoL (J4T77_05130); NADH-quinone oxidoreductase subunit M: J4T77_05135; NADH-quinone oxidoreductase subunit N: J4T77_05140.
- D-Ribose 5-phosphate <=> 5-Phospho-alpha-D-ribose 1-diphosphate. ATP + D-Ribose 5-phosphate <=> AMP + 5-Phospho-alpha-D-ribose 1-diphosphate (R01049, EC 2.7.6.1). Catalysed by ribose-phosphate pyrophosphokinase: J4T77_00165.
- 2-Oxoadipate <=> Glutaryl-CoA. 2-Oxoadipate + CoA + NAD+ <=> Glutaryl-CoA + CO2 + NADH + H+ (R01933, EC 1.2.1.-). Catalysed by dihydrolipoyl dehydrogenase: lpdA; 2-oxoglutarate dehydrogenase E2 component (dihydrolipoamide succinyltransferase): odhB.
- Malonyl-[acyl-carrier protein] + Hexadecanoyl-[acp] <=> 3-Oxostearoyl-[acp]. Hexadecanoyl-[acp] + Malonyl-[acyl-carrier protein] <=> 3-Oxostearoyl-[acp] + Acyl-carrier protein + CO2 (R07762, EC 2.3.1.179). Catalysed by 3-oxoacyl-[acyl-carrier-protein] synthase II: fabF.
- 3-Oxostearoyl-[acp] <=> (3R)-3-Hydroxyoctadecanoyl-[acyl-carrier protein]. 3-Oxostearoyl-[acp] + NADPH + H+ <=> (3R)-3-Hydroxyoctadecanoyl-[acyl-carrier protein] + NADP+ (R07763, EC 1.1.1.100). Catalysed by 3-oxoacyl-[acyl-carrier protein] reductase: fabG.
- (3R)-3-Hydroxyoctadecanoyl-[acyl-carrier protein] <=> (2E)-Octadecenoyl-[acp]. (3R)-3-Hydroxyoctadecanoyl-[acyl-carrier protein] <=> (2E)-Octadecenoyl-[acp] + H2O (R07764, EC 2.3.1.-, 4.2.1.-). Catalysed by 3-hydroxyacyl-[acyl-carrier-protein] dehydratase: fabZ.
- (2E)-Octadecenoyl-[acp] <=> Octadecanoyl-[acyl-carrier protein]. (2E)-Octadecenoyl-[acp] + NADH + H+ <=> Octadecanoyl-[acyl-carrier protein] + NAD+ (R07765, EC 1.3.1.9). Catalysed by enoyl-[acyl-carrier protein] reductase I: J4T77_00410; enoyl-[acyl-carrier protein] reductase II: J4T77_05950.
- CoA <=> Acyl-carrier protein. CoA + Apo-[acyl-carrier protein] <=> Adenosine 3',5'-bisphosphate + Acyl-carrier protein (R01625, EC 2.7.8.7). Catalysed by holo-[acyl-carrier protein] synthase: J4T77_04000.
- Acetyl-CoA <=> Malonyl-CoA. Malonyl-CoA <=> Acetyl-CoA + CO2 (R00233, EC 4.1.1.9). Catalysed by malonyl-CoA decarboxylase: J4T77_01265.
- L-Glutamate <=> L-Glutamine. L-Glutamine + H2O <=> L-Glutamate + Ammonia (R00256, EC 3.5.1.2, 6.3.5.5). Catalysed by carbamoyl-phosphate synthase large subunit: carB; carbamoyl-phosphate synthase small subunit: carA; phosphoribosylformylglycinamidine synthase subunit PurQ / glutaminase: J4T77_05290.
- L-Glutamate <=> (S)-1-Pyrroline-5-carboxylate. (S)-1-Pyrroline-5-carboxylate + NAD+ + 2 H2O <=> L-Glutamate + NADH + H+ (R00707, EC 1.2.1.88). Catalysed by RHH-type transcriptional regulator, proline utilization regulon repressor / proline dehydrogenase / delta 1-pyrroline-5-carboxylate dehydrogenase: putA.
- 2-Oxoglutarate <=> L-Glutamate. L-Glutamate + NAD+ + H2O <=> 2-Oxoglutarate + Ammonia + NADH + H+ (R00243, EC 1.4.1.2). Catalysed by glutamate dehydrogenase: J4T77_01085.
- (4R)-4-Hydroxy-2-oxoglutarate <=> L-erythro-4-Hydroxyglutamate. L-erythro-4-Hydroxyglutamate + 2-Oxoglutarate <=> (4R)-4-Hydroxy-2-oxoglutarate + L-Glutamate (R05052, EC 2.6.1.1). Catalysed by aspartate aminotransferase: J4T77_05235.
- L-erythro-4-Hydroxyglutamate <=> L-1-Pyrroline-3-hydroxy-5-carboxylate. L-1-Pyrroline-3-hydroxy-5-carboxylate + NAD+ + 2 H2O <=> L-erythro-4-Hydroxyglutamate + NADH + H+ (R04444, EC 1.2.1.88). Catalysed by RHH-type transcriptional regulator, proline utilization regulon repressor / proline dehydrogenase / delta 1-pyrroline-5-carboxylate dehydrogenase: putA.
- L-erythro-4-Hydroxyglutamate <=> L-1-Pyrroline-3-hydroxy-5-carboxylate. L-1-Pyrroline-3-hydroxy-5-carboxylate + NADP+ + 2 H2O <=> L-erythro-4-Hydroxyglutamate + NADPH + H+ (R04445, EC 1.2.1.88). Catalysed by RHH-type transcriptional regulator, proline utilization regulon repressor / proline dehydrogenase / delta 1-pyrroline-5-carboxylate dehydrogenase: putA.
- L-erythro-4-Hydroxyglutamate <=> L-4-Hydroxyglutamate semialdehyde. L-erythro-4-Hydroxyglutamate + NADH + H+ <=> L-4-Hydroxyglutamate semialdehyde + NAD+ + H2O (R05051, EC 1.2.1.88). Catalysed by RHH-type transcriptional regulator, proline utilization regulon repressor / proline dehydrogenase / delta 1-pyrroline-5-carboxylate dehydrogenase: putA.
- Pyruvate <=> Acetyl-CoA. Pyruvate + CoA + NAD+ <=> Acetyl-CoA + CO2 + NADH + H+ (R00209, EC 1.2.1.104). Catalysed by pyruvate dehydrogenase E1 component subunit alpha: pdhA (J4T77_01550); pyruvate dehydrogenase E1 component subunit beta: J4T77_01280; dihydrolipoyl dehydrogenase: lpdA; pyruvate dehydrogenase E2 component (dihydrolipoyllysine-residue acetyltransferase): J4T77_06105.
- Pyruvate <=> L-Cysteine. L-Cysteine + H2O <=> Hydrogen sulfide + Pyruvate + Ammonia (R00782, EC 4.4.1.13). Catalysed by cysteine-S-conjugate beta-lyase: metC.
- L-Cystine <=> Thiocysteine. L-Cystine + H2O <=> Pyruvate + Ammonia + Thiocysteine (R02408, EC 4.4.1.13). Catalysed by cysteine-S-conjugate beta-lyase: metC.
- L-Cysteate <=> 3-Sulfopyruvate. L-Cysteate + 2-Oxoglutarate <=> 3-Sulfopyruvate + L-Glutamate (R02433, EC 2.6.1.1). Catalysed by aspartate aminotransferase: J4T77_05235.
- D-Alanine <=> D-Alanyl-D-alanine. ATP + 2 D-Alanine <=> ADP + Orthophosphate + D-Alanyl-D-alanine (R01150, EC 6.3.2.4). Catalysed by D-alanine-D-alanine ligase: J4T77_00470.
- 3-Sulfinylpyruvate <=> 3-Sulfino-L-alanine. 3-Sulfino-L-alanine + 2-Oxoglutarate <=> 3-Sulfinylpyruvate + L-Glutamate (R02619, EC 2.6.1.1). Catalysed by aspartate aminotransferase: J4T77_05235.
- L-Cysteine + [Enzyme]-cysteine <=> [Enzyme]-S-sulfanylcysteine. [Enzyme]-cysteine + L-Cysteine <=> [Enzyme]-S-sulfanylcysteine + L-Alanine (R07460, EC 2.8.1.7). Catalysed by cysteine desulfurase: J4T77_03555, J4T77_05425.
- Mercaptopyruvate <=> L-Cysteine. L-Cysteine + 2-Oxoglutarate <=> Mercaptopyruvate + Glutamate (R00896, EC 2.6.1.1). Catalysed by aspartate aminotransferase: J4T77_05235.
- 2-Oxoglutarate <=> Succinyl-CoA. 2-Oxoglutarate + CoA + NAD+ <=> Succinyl-CoA + CO2 + NADH + H+ (R08549, EC 1.2.1.105). Catalysed by 2-oxoglutarate dehydrogenase E1 component: J4T77_06625; dihydrolipoyl dehydrogenase: lpdA; 2-oxoglutarate dehydrogenase E2 component (dihydrolipoamide succinyltransferase): odhB.
- D-Glutamate <=> D-Glutamine. D-Glutamine + H2O <=> D-Glutamate + Ammonia (R01579, EC 3.5.1.2). Catalysed by phosphoribosylformylglycinamidine synthase subunit PurQ / glutaminase: J4T77_05290.
- Itaconate <=> Itaconyl-CoA. ATP + Itaconate + CoA <=> ADP + Orthophosphate + Itaconyl-CoA (R02404, EC 6.2.1.5). Catalysed by succinyl-CoA synthetase alpha subunit: sucD; succinyl-CoA synthetase beta subunit: sucC.
- Xanthosine 5'-phosphate <=> Xanthosine. Xanthosine 5'-phosphate + H2O <=> Xanthosine + Orthophosphate (R02719, EC 3.1.3.5). Catalysed by 5'/3'-nucleotidase: surE.
- dGTP <=> Deoxyguanosine. dGTP + H2O <=> Deoxyguanosine + Triphosphate (R01856, EC 3.1.5.1). Catalysed by dGTPase: J4T77_03580.
- Deoxyguanosine <=> dGMP. dGMP + H2O <=> Deoxyguanosine + Orthophosphate (R01968, EC 3.1.3.5). Catalysed by 5'/3'-nucleotidase: surE.
- Dihydrofolate <=> Folate. Dihydrofolate + NAD+ <=> Folate + NADH + H+ (R02235, EC 1.5.1.3). Catalysed by dihydrofolate reductase: J4T77_04455.
- Folate <=> Tetrahydrofolate. Tetrahydrofolate + 2 NAD+ <=> Folate + 2 NADH + 2 H+ (R00937, EC 1.5.1.3). Catalysed by dihydrofolate reductase: J4T77_04455.
- Tetrahydrofolate <=> 10-Formyltetrahydrofolate. L-Methionyl-tRNA + 10-Formyltetrahydrofolate <=> Tetrahydrofolate + N-Formylmethionyl-tRNA (R03940, EC 2.1.2.9). Catalysed by methionyl-tRNA formyltransferase: fmt (J4T77_04350).
- Tetrahydrofolate <=> 5,10-Methenyltetrahydrofolate. 5'-Phosphoribosylglycinamide + 5,10-Methenyltetrahydrofolate + H2O <=> 5'-Phosphoribosyl-N-formylglycinamide + Tetrahydrofolate (R04326, EC 2.1.2.2). Catalysed by phosphoribosylglycinamide formyltransferase 1: J4T77_03870.
- Folate <=> Tetrahydrofolate. Tetrahydrofolate + 2 NADP+ <=> Folate + 2 NADPH + 2 H+ (R00940, EC 1.5.1.3). Catalysed by dihydrofolate reductase: J4T77_04455.
- Dihydrofolate <=> Folate. Dihydrofolate + NADP+ <=> Folate + NADPH + H+ (R02236, EC 1.5.1.3). Catalysed by dihydrofolate reductase: J4T77_04455.
- dADP <=> dAMP. ATP + dAMP <=> ADP + dADP (R01547, EC 2.7.4.3). Catalysed by adenylate kinase: J4T77_02960.
- dAMP <=> Deoxyadenosine. dAMP + H2O <=> Deoxyadenosine + Orthophosphate (R02088, EC 3.1.3.5). Catalysed by 5'/3'-nucleotidase: surE.
- Dimethylallyl diphosphate <=> tRNA containing 6-isopentenyladenosine. Dimethylallyl diphosphate + tRNA adenine <=> Diphosphate + tRNA containing 6-isopentenyladenosine (R01122, EC 2.5.1.75). Catalysed by tRNA dimethylallyltransferase: miaA (J4T77_03960).
- D-Fructose 1-phosphate <=> Glycerone phosphate. D-Fructose 1-phosphate <=> Glycerone phosphate + D-Glyceraldehyde (R02568, EC 4.1.2.13). Catalysed by fructose-bisphosphate aldolase, class I: J4T77_06305.
- CTP <=> CMP. CTP + H2O <=> CMP + Diphosphate (R00515, EC 3.6.1.-). Catalysed by nucleoside triphosphate pyrophosphatase: maf (J4T77_02060).
- CMP <=> Cytidine. CMP + H2O <=> Cytidine + Orthophosphate (R00511, EC 3.1.3.5). Catalysed by 5'/3'-nucleotidase: surE.
- dCTP <=> dUTP. dCTP + H2O <=> dUTP + Ammonia (R02325, EC 3.5.4.13). Catalysed by dCTP deaminase: J4T77_01830.
- dUDP <=> dUMP. ATP + dUMP <=> ADP + dUDP (R02098, EC 2.7.4.9). Catalysed by dTMP kinase: tmk.
- L-Serine <=> 5,10-Methylenetetrahydromethanopterin. L-Serine + 5,6,7,8-Tetrahydromethanopterin <=> 5,10-Methylenetetrahydromethanopterin + Glycine + H2O (R09099, EC 2.1.2.1). Catalysed by glycine hydroxymethyltransferase: J4T77_05210.
- Uroporphyrinogen I <=> Coproporphyrinogen I. Uroporphyrinogen I <=> Coproporphyrinogen I + 4 CO2 (R04972, EC 4.1.1.37). Catalysed by uroporphyrinogen decarboxylase: hemE.
- Heme <=> Heme O. Heme + H2O + trans,trans-Farnesyl diphosphate <=> Heme O + Diphosphate (R07411, EC 2.5.1.141). Catalysed by heme o synthase: J4T77_02235.
- Heme O <=> Heme A. Heme O + H2O + 2 Acceptor <=> Heme A + 2 Reduced acceptor (R07412, EC 1.17.99.9). Catalysed by heme a synthase: J4T77_01485.
- UMP <=> UTP. UTP + H2O <=> UMP + Diphosphate (R00662, EC 3.6.1.-). Catalysed by nucleoside triphosphate pyrophosphatase: maf.
- UMP <=> Uridine. UMP + H2O <=> Uridine + Orthophosphate (R00963, EC 3.1.3.5). Catalysed by 5'/3'-nucleotidase: surE.
- Thiamin diphosphate <=> Thiamin triphosphate. Thiamin diphosphate + ADP <=> Thiamin triphosphate + AMP (R11319, EC 2.7.4.3). Catalysed by adenylate kinase: J4T77_02960.
- Inositol 1-phosphate <=> myo-Inositol. Inositol 1-phosphate + H2O <=> myo-Inositol + Orthophosphate (R01185, EC 3.1.3.25). Catalysed by myo-inositol-1(or 4)-monophosphatase: J4T77_06495.
- 2-Polyprenyl-6-methoxyphenol <=> 2-Polyprenyl-6-methoxy-1,4-benzoquinone. 2-Polyprenyl-6-methoxyphenol + Oxygen <=> 2-Polyprenyl-6-methoxy-1,4-benzoquinone + H2O (R08773, EC 1.14.13.-). Catalysed by 2-octaprenyl-6-methoxyphenol hydroxylase: ubiH.
- 2-Polyprenyl-6-methoxy-1,4-benzoquinone <=> 2-Polyprenyl-3-methyl-6-methoxy-1,4-benzoquinone. 2-Polyprenyl-6-methoxy-1,4-benzoquinone + S-Adenosyl-L-methionine <=> 2-Polyprenyl-3-methyl-6-methoxy-1,4-benzoquinone + S-Adenosyl-L-homocysteine (R08774). Catalysed by demethylmenaquinone methyltransferase / 2-methoxy-6-polyprenyl-1,4-benzoquinol methylase: ubiE.
- 2-Polyprenyl-3-methyl-6-methoxy-1,4-benzoquinone <=> 2-Polyprenyl-3-methyl-5-hydroxy-6-methoxy-1,4-benzoquinone. 2-Polyprenyl-3-methyl-6-methoxy-1,4-benzoquinone + Reduced acceptor + Oxygen <=> 2-Polyprenyl-3-methyl-5-hydroxy-6-methoxy-1,4-benzoquinone + Acceptor + H2O (R08775, EC 1.14.13.-). Catalysed by 3-demethoxyubiquinol 3-hydroxylase: J4T77_04810.
- Links Ubiquinol and Ubiquinone. 2 Ubiquinol + Oxygen + 4 H+ <=> 2 Ubiquinone + 2 H2O + 4 H+ (R11325, EC 7.1.1.7). Catalysed by cytochrome bd ubiquinol oxidase subunit II: cydB (J4T77_03760).
- meso-2,6-Diaminoheptanedioate <=> UDP-N-acetylmuramoyl-L-alanyl-gamma-D-glutamyl-meso-2,6-diaminopimelate. ATP + UDP-N-acetylmuramoyl-L-alanyl-D-glutamate + meso-2,6-Diaminoheptanedioate <=> ADP + Orthophosphate + UDP-N-acetylmuramoyl-L-alanyl-gamma-D-glutamyl-meso-2,6-diaminopimelate (R02788, EC 6.3.2.13). Catalysed by UDP-N-acetylmuramoyl-L-alanyl-D-glutamate--2,6-diaminopimelate ligase: J4T77_05660.
- UDP-N-acetylmuramoyl-L-alanyl-gamma-D-glutamyl-meso-2,6-diaminopimelate <=> UDP-N-acetylmuramoyl-L-alanyl-D-glutamyl-6-carboxy-L-lysyl-D-alanyl-D-alanine. ATP + UDP-N-acetylmuramoyl-L-alanyl-gamma-D-glutamyl-meso-2,6-diaminopimelate + D-Alanyl-D-alanine <=> ADP + Orthophosphate + UDP-N-acetylmuramoyl-L-alanyl-D-glutamyl-6-carboxy-L-lysyl-D-alanyl-D-alanine (R04617, EC 6.3.2.10). Catalysed by UDP-N-acetylmuramoyl-tripeptide--D-alanyl-D-alanine ligase: J4T77_04865.
- UDP-N-acetylmuramoyl-L-alanyl-D-glutamyl-6-carboxy-L-lysyl-D-alanyl-D-alanine <=> Undecaprenyl-diphospho-N-acetylmuramoyl-L-alanyl-D-glutamyl-meso-2,6-diaminopimeloyl-D-alanyl-D-alanine. UDP-N-acetylmuramoyl-L-alanyl-D-glutamyl-6-carboxy-L-lysyl-D-alanyl-D-alanine + di-trans,poly-cis-Undecaprenyl phosphate <=> UMP + Undecaprenyl-diphospho-N-acetylmuramoyl-L-alanyl-D-glutamyl-meso-2,6-diaminopimeloyl-D-alanyl-D-alanine (R05630, EC 2.7.8.13). Catalysed by phospho-N-acetylmuramoyl-pentapeptide-transferase: mraY (J4T77_05005).
- Undecaprenyl-diphospho-N-acetylmuramoyl-L-alanyl-D-glutamyl-meso-2,6-diaminopimeloyl-D-alanyl-D-alanine <=> Undecaprenyl-diphospho-N-acetylmuramoyl-(N-acetylglucosamine)-L-alanyl-D-glutamyl-meso-2,6-diaminopimeloyl-D-alanyl-D-alanine. Undecaprenyl-diphospho-N-acetylmuramoyl-L-alanyl-D-glutamyl-meso-2,6-diaminopimeloyl-D-alanyl-D-alanine + UDP-N-acetyl-alpha-D-glucosamine <=> Undecaprenyl-diphospho-N-acetylmuramoyl-(N-acetylglucosamine)-L-alanyl-D-glutamyl-meso-2,6-diaminopimeloyl-D-alanyl-D-alanine + UDP (R05032, EC 2.4.1.227). Catalysed by UDP-N-acetylglucosamine--N-acetylmuramyl-(pentapeptide) pyrophosphoryl-undecaprenol N-acetylglucosamine transferase: murG (J4T77_02155).
- Nicotinate D-ribonucleotide <=> Nicotinate D-ribonucleoside. Nicotinate D-ribonucleotide + H2O <=> Nicotinate D-ribonucleoside + Orthophosphate (R03346, EC 3.1.3.5). Catalysed by 5'/3'-nucleotidase: surE.
- NAD+ <=> NADP+. ATP + NAD+ <=> ADP + NADP+ (R00104, EC 2.7.1.23). Catalysed by NAD+ kinase: J4T77_04380.
- dGDP <=> dGMP. ATP + dGMP <=> ADP + dGDP (R02090, EC 2.7.4.8). Catalysed by guanylate kinase: gmk.
- Pyridoxal phosphate <=> Pyridoxamine phosphate. Pyridoxamine phosphate + H2O + Oxygen <=> Pyridoxal phosphate + Ammonia + Hydrogen peroxide (R00277, EC 1.4.3.5). Catalysed by pyridoxamine 5'-phosphate oxidase: pdxH.
- Thiamine <=> 5-(2-Hydroxyethyl)-4-methylthiazole + 4-Amino-5-hydroxymethyl-2-methylpyrimidine. Thiamine + H2O <=> 4-Amino-5-hydroxymethyl-2-methylpyrimidine + 5-(2-Hydroxyethyl)-4-methylthiazole + H+ (R02133, EC 3.5.99.2). Catalysed by thiaminase (transcriptional activator TenA): J4T77_00690.
- 4-Amino-5-aminomethyl-2-methylpyrimidine <=> 4-Amino-5-hydroxymethyl-2-methylpyrimidine. 4-Amino-5-aminomethyl-2-methylpyrimidine + H2O <=> 4-Amino-5-hydroxymethyl-2-methylpyrimidine + Ammonia (R09993, EC 3.5.99.2). Catalysed by thiaminase (transcriptional activator TenA): J4T77_00690.
- dTTP <=> dTMP. dTTP + H2O <=> dTMP + Diphosphate (R11323, EC 3.6.1.-). Catalysed by nucleoside triphosphate pyrophosphatase: maf.
- Thymidine <=> dTMP. dTMP + H2O <=> Thymidine + Orthophosphate (R01569, EC 3.1.3.5). Catalysed by 5'/3'-nucleotidase: surE.
- Biotin <=> Biotinyl-5'-AMP. ATP + Biotin <=> Diphosphate + Biotinyl-5'-AMP (R01074, EC 6.3.4.15). Catalysed by BirA family transcriptional regulator, biotin operon repressor / biotin---[acetyl-CoA-carboxylase] ligase: J4T77_05145.
- Biotinyl-5'-AMP <=> Holo-[carboxylase]. Biotinyl-5'-AMP + Apo-[carboxylase] <=> AMP + Holo-[carboxylase] (R05145, EC 6.3.4.15). Catalysed by BirA family transcriptional regulator, biotin operon repressor / biotin---[acetyl-CoA-carboxylase] ligase: J4T77_05145.
- Tetrahydrobiopterin <=> 7,8-Dihydrobiopterin. Tetrahydrobiopterin + NADP+ <=> 7,8-Dihydrobiopterin + NADPH + H+ (R11765, EC 1.5.1.3). Catalysed by dihydrofolate reductase: J4T77_04455.
- Reduced FMN <=> Prenylated FMNH2. Dimethylallyl phosphate + Reduced FMN <=> Prenylated FMNH2 + Orthophosphate (R11225, EC 2.5.1.129). Catalysed by flavin prenyltransferase: J4T77_02500.
- myo-Inositol 4-phosphate <=> myo-Inositol. myo-Inositol 4-phosphate + H2O <=> myo-Inositol + Orthophosphate (R01186, EC 3.1.3.25). Catalysed by myo-inositol-1(or 4)-monophosphatase: J4T77_06495.
- L-Glutamate 5-semialdehyde <=> L-Glutamate. L-Glutamate 5-semialdehyde + NAD+ + H2O <=> L-Glutamate + NADH + H+ (R00245, EC 1.2.1.88). Catalysed by RHH-type transcriptional regulator, proline utilization regulon repressor / proline dehydrogenase / delta 1-pyrroline-5-carboxylate dehydrogenase: putA.
- sn-Glycerol 3-phosphate <=> Glycerone phosphate. sn-Glycerol 3-phosphate + NAD+ <=> Glycerone phosphate + NADH + H+ (R00842, EC 1.1.1.94). Catalysed by glycerol-3-phosphate dehydrogenase (NAD(P)+): J4T77_03700.
- sn-Glycerol 3-phosphate <=> Glycerone phosphate. sn-Glycerol 3-phosphate + NADP+ <=> Glycerone phosphate + NADPH + H+ (R00844, EC 1.1.1.94). Catalysed by glycerol-3-phosphate dehydrogenase (NAD(P)+): J4T77_03700.
- sn-Glycerol 3-phosphate <=> 1-Acyl-sn-glycerol 3-phosphate. Acyl phosphate + sn-Glycerol 3-phosphate <=> 1-Acyl-sn-glycerol 3-phosphate + Orthophosphate (R12241, EC 2.3.1.275). Catalysed by acyl phosphate:glycerol-3-phosphate acyltransferase: plsY (J4T77_04540).
- 1,2-Diacyl-sn-glycerol <=> Phosphatidate. ATP + 1,2-Diacyl-sn-glycerol <=> ADP + Phosphatidate (R02240, EC 2.7.1.107). Catalysed by diacylglycerol kinase (ATP): J4T77_05930.
- CDP-diacylglycerol <=> Phosphatidylglycerophosphate. CDP-diacylglycerol + sn-Glycerol 3-phosphate <=> CMP + Phosphatidylglycerophosphate (R01801, EC 2.7.8.5). Catalysed by CDP-diacylglycerol---glycerol-3-phosphate 3-phosphatidyltransferase: pgsA (J4T77_01225).
- Phosphatidylglycerophosphate <=> Phosphatidylglycerol. Phosphatidylglycerophosphate + H2O <=> Phosphatidylglycerol + Orthophosphate (R02029, EC 3.1.3.27). Catalysed by phosphatidylglycerophosphatase A: J4T77_03695.
- Cys-Gly <=> Glycine + L-Cysteine. Cys-Gly + H2O <=> L-Cysteine + Glycine (R00899, EC 3.4.11.1). Catalysed by leucyl aminopeptidase: J4T77_00250.
- Glutathione <=> R-S-Glutathione. RX + Glutathione <=> Halide + R-S-Glutathione (R03522, EC 2.5.1.18). Catalysed by glutathione S-transferase: J4T77_04610.
- R-S-Cysteinylglycine <=> S-Substituted L-cysteine. R-S-Cysteinylglycine + H2O <=> S-Substituted L-cysteine + Glycine (R04951, EC 3.4.11.1). Catalysed by leucyl aminopeptidase: J4T77_00250.
- ITP <=> IDP. ATP + IDP <=> ADP + ITP (R00722, EC 2.7.4.6). Catalysed by nucleoside-diphosphate kinase: ndk.
- Acyl-[acyl-carrier protein] <=> trans-2,3-Dehydroacyl-[acyl-carrier protein]. Acyl-[acyl-carrier protein] + NADP+ <=> trans-2,3-Dehydroacyl-[acyl-carrier protein] + NADPH + H+ (R01404, EC 1.3.1.10). Catalysed by enoyl-[acyl-carrier protein] reductase I: J4T77_00410.
- Deoxycytidine <=> dCMP. dCMP + H2O <=> Deoxycytidine + Orthophosphate (R01664, EC 3.1.3.5). Catalysed by 5'/3'-nucleotidase: surE.
- Pyridoxal <=> Pyridoxamine. Pyridoxamine + H2O + Oxygen <=> Pyridoxal + Ammonia + Hydrogen peroxide (R01710, EC 1.4.3.5). Catalysed by pyridoxamine 5'-phosphate oxidase: pdxH.
- Pyridoxal <=> Pyridoxine. Pyridoxine + Oxygen <=> Pyridoxal + Hydrogen peroxide (R01711, EC 1.4.3.5). Catalysed by pyridoxamine 5'-phosphate oxidase: pdxH.
- Nicotinamide-beta-riboside <=> Nicotinamide D-ribonucleotide. Nicotinamide D-ribonucleotide + H2O <=> Nicotinamide-beta-riboside + Orthophosphate (R02323, EC 3.1.3.5). Catalysed by 5'/3'-nucleotidase: surE.
- Deoxyuridine <=> dUMP. dUMP + H2O <=> Deoxyuridine + Orthophosphate (R02102, EC 3.1.3.5). Catalysed by 5'/3'-nucleotidase: surE.
- 3-Oxoacyl-[acyl-carrier protein] <=> (3R)-3-Hydroxyacyl-[acyl-carrier protein]. (3R)-3-Hydroxyacyl-[acyl-carrier protein] + NADP+ <=> 3-Oxoacyl-[acyl-carrier protein] + NADPH + H+ (R02767, EC 1.1.1.100). Catalysed by 3-oxoacyl-[acyl-carrier protein] reductase: fabG.
- (3R)-3-Hydroxyacyl-[acyl-carrier protein] <=> trans-2,3-Dehydroacyl-[acyl-carrier protein]. (3R)-3-Hydroxyacyl-[acyl-carrier protein] <=> trans-2,3-Dehydroacyl-[acyl-carrier protein] + H2O (R10208, EC 4.2.1.59). Catalysed by 3-hydroxyacyl-[acyl-carrier-protein] dehydratase: fabZ.
- UDP-N-acetylmuramoyl-L-alanine <=> UDP-N-acetylmuramoyl-L-alanyl-D-glutamate. ATP + UDP-N-acetylmuramoyl-L-alanine + D-Glutamate <=> ADP + Orthophosphate + UDP-N-acetylmuramoyl-L-alanyl-D-glutamate (R02783, EC 6.3.2.9). Catalysed by UDP-N-acetylmuramoylalanine--D-glutamate ligase: J4T77_04265.
- UDP-N-acetylmuramoyl-L-alanyl-gamma-D-glutamyl-L-lysine <=> UDPMurNAc(oyl-L-Ala-D-gamma-Glu-L-Lys-D-Ala-D-Ala). ATP + UDP-N-acetylmuramoyl-L-alanyl-gamma-D-glutamyl-L-lysine + D-Alanyl-D-alanine <=> ADP + Orthophosphate + UDPMurNAc(oyl-L-Ala-D-gamma-Glu-L-Lys-D-Ala-D-Ala) (R04573, EC 6.3.2.10). Catalysed by UDP-N-acetylmuramoyl-tripeptide--D-alanyl-D-alanine ligase: J4T77_04865.
- UDPMurNAc(oyl-L-Ala-D-gamma-Glu-L-Lys-D-Ala-D-Ala) <=> MurAc(oyl-L-Ala-D-gamma-Glu-L-Lys-D-Ala-D-Ala)-diphospho-undecaprenol. UDPMurNAc(oyl-L-Ala-D-gamma-Glu-L-Lys-D-Ala-D-Ala) + di-trans,poly-cis-Undecaprenyl phosphate <=> UMP + MurAc(oyl-L-Ala-D-gamma-Glu-L-Lys-D-Ala-D-Ala)-diphospho-undecaprenol (R05629, EC 2.7.8.13). Catalysed by phospho-N-acetylmuramoyl-pentapeptide-transferase: mraY.
- MurAc(oyl-L-Ala-D-gamma-Glu-L-Lys-D-Ala-D-Ala)-diphospho-undecaprenol <=> Undecaprenyl-diphospho-N-acetylmuramoyl-(N-acetylglucosamine)-L-alanyl-gamma-D-glutamyl-L-lysyl-D-alanyl-D-alanine. MurAc(oyl-L-Ala-D-gamma-Glu-L-Lys-D-Ala-D-Ala)-diphospho-undecaprenol + UDP-N-acetyl-alpha-D-glucosamine <=> Undecaprenyl-diphospho-N-acetylmuramoyl-(N-acetylglucosamine)-L-alanyl-gamma-D-glutamyl-L-lysyl-D-alanyl-D-alanine + UDP (R05662, EC 2.4.1.227). Catalysed by UDP-N-acetylglucosamine--N-acetylmuramyl-(pentapeptide) pyrophosphoryl-undecaprenol N-acetylglucosamine transferase: murG.
- UDP-N-acetylmuramoyl-L-alanine <=> UDP-N-acetylmuramate. ATP + UDP-N-acetylmuramate + L-Alanine <=> ADP + Orthophosphate + UDP-N-acetylmuramoyl-L-alanine (R03193, EC 6.3.2.8). Catalysed by UDP-N-acetylmuramate--alanine ligase: murC (J4T77_01185).
- 3'-AMP <=> Adenosine. 3'-AMP + H2O <=> Adenosine + Orthophosphate (R01562, EC 3.1.3.6). Catalysed by 5'/3'-nucleotidase: surE.
- 3'-UMP <=> Uridine. 3'-UMP + H2O <=> Uridine + Orthophosphate (R01877, EC 3.1.3.6). Catalysed by 5'/3'-nucleotidase: surE.
- Carbamate <=> Carbamoyl phosphate. ATP + Carbamate <=> ADP + Carbamoyl phosphate (R01395, EC 6.3.5.5). Catalysed by carbamoyl-phosphate synthase large subunit: carB; carbamoyl-phosphate synthase small subunit: carA.
- Glutaminyl-tRNA <=> L-Glutamyl-tRNA(Gln). Glutaminyl-tRNA + L-Glutamate + Orthophosphate + ADP <=> L-Glutamyl-tRNA(Gln) + L-Glutamine + ATP + H2O (R03905, EC 6.3.5.7). Catalysed by aspartyl-tRNA(Asn)/glutamyl-tRNA(Gln) amidotransferase subunit A: gatA (J4T77_01155); aspartyl-tRNA(Asn)/glutamyl-tRNA(Gln) amidotransferase subunit B: gatB (J4T77_00720); aspartyl-tRNA(Asn)/glutamyl-tRNA(Gln) amidotransferase subunit C: gatC (J4T77_00170).
- 3'-CMP <=> Cytidine. 3'-CMP + H2O <=> Cytidine + Orthophosphate (R02370, EC 3.1.3.6). Catalysed by 5'/3'-nucleotidase: surE.
- L-Selenocystathionine <=> Selenohomocysteine. L-Selenocystathionine + H2O <=> Selenohomocysteine + Ammonia + Pyruvate (R04941, EC 4.4.1.13). Catalysed by cysteine-S-conjugate beta-lyase: metC.
- L-Selenomethionine <=> Selenomethionyl-tRNA(Met). ATP + L-Selenomethionine + tRNA(Met) <=> AMP + Diphosphate + Selenomethionyl-tRNA(Met) (R04773, EC 6.1.1.10). Catalysed by methionyl-tRNA synthetase: metG (J4T77_01955).
- Guanosine 3'-phosphate <=> Guanosine. Guanosine 3'-phosphate + H2O <=> Guanosine + Orthophosphate (R02148, EC 3.1.3.6). Catalysed by 5'/3'-nucleotidase: surE.
- (S)-2-Aminobutanoate <=> gamma-L-Glutamyl-L-2-aminobutyrate. ATP + L-Glutamate + (S)-2-Aminobutanoate <=> ADP + Orthophosphate + gamma-L-Glutamyl-L-2-aminobutyrate (R10993, EC 6.3.2.2). Catalysed by glutamate---cysteine ligase: gshA.
- gamma-L-Glutamyl-L-2-aminobutyrate <=> Ophthalmate. ATP + gamma-L-Glutamyl-L-2-aminobutyrate + Glycine <=> ADP + Orthophosphate + Ophthalmate (R10994, EC 6.3.2.3). Catalysed by glutathione synthase: gshB.
- Acyl-[acyl-carrier protein] <=> Acyl phosphate. Acyl-[acyl-carrier protein] + Orthophosphate <=> Acyl phosphate + Acyl-carrier protein (R12240, EC 2.3.1.274). Catalysed by phosphate acyltransferase: plsX (J4T77_05555).
- Acyl-[acyl-carrier protein] + Malonyl-[acyl-carrier protein] <=> 3-Oxoacyl-[acyl-carrier protein] + CO2 + Acyl-carrier protein (R02768, EC 2.3.1.179). Catalysed by 3-oxoacyl-[acyl-carrier-protein] synthase II: fabF.

## Other genes on the map
- petA (J4T77_06000): ubiquinol-cytochrome c reductase iron-sulfur subunit [K00411; EC 7.1.1.8]
- J4T77_04675: cytochrome b/b6 [K00412]
- J4T77_04665: cytochrome c1 [K00413]
- J4T77_01510: F0F1 ATP synthase subunit A [K02108]
- J4T77_01495: hypothetical protein [K02109]
- J4T77_01500: hypothetical protein [K02109]
- J4T77_01505: F0F1 ATP synthase subunit C [K02110]
- atpA (J4T77_02925): F0F1 ATP synthase subunit alpha [K02111; EC 7.1.2.2, 7.2.2.1]
- atpD (J4T77_00985): F0F1 ATP synthase subunit beta [K02112; EC 7.1.2.2, 7.2.2.1]
- atpH (J4T77_02930): ATP synthase F1 subunit delta [K02113]
- J4T77_00990: F0F1 ATP synthase subunit epsilon [K02114]
- J4T77_06280: F0F1 ATP synthase subunit gamma [K02115]
- J4T77_05025: cytochrome c oxidase assembly protein [K02258]
- ctaD (J4T77_02240): cytochrome c oxidase subunit I [K02274; EC 7.1.1.9]
- coxB (J4T77_02245): cytochrome c oxidase subunit II [K02275; EC 7.1.1.9]
- J4T77_00700: cytochrome c oxidase subunit 3 [K02276; EC 7.1.1.9]
- J4T77_06465: penicillin-binding protein 2 [K03587; EC 3.4.16.4]
- J4T77_03640: penicillin-binding protein [K05515; EC 3.4.16.4]
- J4T77_00480: serine hydrolase [K07258; EC 3.4.16.4]
- J4T77_04030: c-type cytochrome [K08738]

## Modules complete in this genome
- De novo purine biosynthesis, PRPP + glutamine => IMP (M00048)
- Adenine ribonucleotide biosynthesis, IMP => ADP,ATP (M00049)
- Guanine ribonucleotide biosynthesis, IMP => GDP,GTP (M00050)
- Pyrimidine ribonucleotide biosynthesis, UMP => UDP/UTP,CDP/CTP (M00052)
- Deoxyribonucleotide biosynthesis, ADP/GDP/CDP/UDP => dATP/dGTP/dCTP/dUTP (M00053)
- NADH:quinone oxidoreductase, prokaryotes (M00144)
- Succinate dehydrogenase, prokaryotes (M00149)
- Citrate cycle, first carbon oxidation, oxaloacetate => 2-oxoglutarate (M00010)
- Citrate cycle, second carbon oxidation, 2-oxoglutarate => oxaloacetate (M00011)
- PRPP biosynthesis, ribose-5P => PRPP (M00005)
- Glutathione biosynthesis, glutamate => glutathione (M00118)
- Citrate cycle (TCA cycle, Krebs cycle) (M00009)
- Cytochrome bc1 complex respiratory unit (M00151)
- Cytochrome c oxidase, prokaryotes (M00155)
- F-type ATPase, prokaryotes and chloroplasts (M00157)
- Fatty acid biosynthesis, elongation (M00083)
- Pyruvate oxidation, pyruvate => acetyl-CoA (M00307)
- Phosphatidylethanolamine (PE) biosynthesis, PA => PS => PE (M00093)
- CAM (Crassulacean acid metabolism), light (M00169)
- Lipoic acid biosynthesis, plants and bacteria, octanoyl-ACP => dihydrolipoyl-E2/H (M00881)
- Pyrimidine deoxyribonucleotide biosynthesis, UDP => dTTP (M00938)
- Proline degradation, proline => glutamate (M00970)
